851.301 (emmamglass/Bacterial_Pathogens_GENRE_Database): Sulfur metabolism
Organism: Fusobacterium nucleatum
3 reactions and 5 genes.
The model file names no subsystems; reactions are grouped by the subsystem or pathway that their identifiers have in BiGG, VMH, KEGG or MetaCyc, so a group may be only a fragment of its pathway.
Gene identifiers with a prefix, such as ter:Tery_3252, appear to be sequence matches in KEGG and can belong to other species.

1. alkanesulfonate, reduced-FMN:oxygen oxidoreductase (rxn07204_c), EC 1.14.14.5
   Alkanesulfonate + O2 + FMNH2 <-> Sulfite + RCHO + H2O + FMN  (cytosol)
   Genes: ter:Tery_3252 or pam:PANA_1376

2. Sulfite Reductase (Ferredoxin) (rxn32796_c), EC 1.8.7.1
   6 H+ + Sulfite + 6 Reducedferredoxin <-> 3 H2O + H2S + 6 Oxidizedferredoxin  (cytosol)
   Genes: fhw:RN87_08145

3. 3'-Phospho-5'-Adenylyl Sulfate 3'-Phosphohydrolase (rxn33222_c), EC 3.1.3.7
   H2O + 3-phosphoadenylylsulfate -> Phosphate + APS  (cytosol)
   Genes: pdf:CD630DERM_13110 or fnu:FN1011